Cardiolipin Biosynthesis CL(a-13:0/a-25:0/i-21:0/a-15:0) (SMP0045206, PW046110)

Organism: Homo sapiens
Category: Disease

Reactions and transport:
1. NADH + Dihydroxyacetone phosphate + Hydrogen Ion => NAD + Glycerol 3-phosphate; catalyst: Glycerol-3-phosphate dehydrogenase [NAD(+)], cytoplasmic (GPD1)
2. Anteisotridecanoyl-CoA + Glycerol 3-phosphate => Coenzyme A + LPA(a-13:0/0:0); catalyst: Glycerol-3-phosphate acyltransferase 1, mitochondrial (GPAM)
3. Anteisopentacosanoyl-CoA + LPA(a-13:0/0:0) => Coenzyme A + PA(a-13:0/a-25:0); catalyst: 1-acyl-sn-glycerol-3-phosphate acyltransferase epsilon (AGPAT5)
4. Cytidine triphosphate + PA(a-13:0/a-25:0) => CDP-DG(a-13:0/a-25:0) + Pyrophosphate; catalyst: Phosphatidate cytidylyltransferase 2 (CDS2); EC 2.7.7.41
5. CDP-DG(a-13:0/a-25:0) + Glycerol 3-phosphate => PGP(a-13:0/a-25:0) + Cytidine monophosphate; catalyst: CDP-diacylglycerol--glycerol-3-phosphate 3-phosphatidyltransferase, mitochondrial (PGS1); EC 2.7.8.5
6. PGP(a-13:0/a-25:0) + Water => PG(a-13:0/a-25:0) + Phosphate; catalyst: Phosphatidylglycerophosphatase and protein-tyrosine phosphatase 1 (PTPMT1)
7. PG(a-13:0/a-25:0) + CDP-DG(i-21:0/a-15:0) => CL(a-13:0/a-25:0/i-21:0/a-15:0) + Cytidine monophosphate; catalyst: Cardiolipin synthase (CRLS1)

Linked pathways:
Glycolysis via Dihydroxyacetone phosphate

Proteins:
Phosphatidate cytidylyltransferase 2 (CDS2, O95674); Cardiolipin synthase (CRLS1, Q9UJA2); CDP-diacylglycerol--glycerol-3-phosphate 3-phosphatidyltransferase, mitochondrial (PGS1, Q32NB8); Glycerol-3-phosphate acyltransferase 1, mitochondrial (GPAM, Q9HCL2); Glycerol-3-phosphate dehydrogenase [NAD(+)], cytoplasmic (GPD1, P21695); Phosphatidylglycerophosphatase and protein-tyrosine phosphatase 1 (PTPMT1, Q8WUK0); 1-acyl-sn-glycerol-3-phosphate acyltransferase epsilon (AGPAT5, Q9NUQ2)

Metabolites:
Anteisopentacosanoyl-CoA; Anteisotridecanoyl-CoA; CDP-DG(a-13:0/a-25:0); CDP-DG(i-21:0/a-15:0); CL(a-13:0/a-25:0/i-21:0/a-15:0); Coenzyme A; Cytidine monophosphate; Cytidine triphosphate; Dihydroxyacetone phosphate; Glycerol 3-phosphate; Hydrogen Ion; LPA(a-13:0/0:0); NAD; NADH; PA(a-13:0/a-25:0); PG(a-13:0/a-25:0); PGP(a-13:0/a-25:0); Phosphate; Pyrophosphate; Water

Description:
Cardiolipin (CL) is an important component of the inner mitochondrial membrane where it constitutes about 20% of the total lipid composition. It is essential for the optimal function of numerous enzymes that are involved in mitochondrial energy metabolism. (Wikipedia) Cardiolipin biosynthesis occurs mainly in the mitochondria, but there also exists an alternative synthesis route for CDP-diacylglycerol that takes place in the endoplasmic reticulum. This second route may supplement this pathway. All membrane-localized enzymes are coloured dark green in the image. First, dihydroxyacetone phosphate (or glycerone phosphate) from glycolysis is used by the cytosolic enzyme glycerol-3-phosphate dehydrogenase [NAD(+)] to synthesize sn-glycerol 3-phosphate. Second, the mitochondrial outer membrane enzyme glycerol-3-phosphate acyltransferase esterifies an acyl-group to the sn-1 position of sn-glycerol 3-phosphate to form 1-acyl-sn-glycerol 3-phosphate (lysophosphatidic acid or LPA). Third, the enzyme 1-acyl-sn-glycerol-3-phosphate acyltransferase converts LPA into phosphatidic acid (PA or 1,2-diacyl-sn-glycerol 3-phosphate) by esterifying an acyl-group to the sn-2 position of the glycerol backbone. PA is then transferred to the inner mitochondrial membrane to continue cardiolipin synthesis. Fourth, magnesium-dependent phosphatidate cytidylyltransferase catalyzes the conversion of PA into CDP-diacylglycerol. Fifth, CDP-diacylglycerol--glycerol-3-phosphate 3-phosphatidyltransferase synthesizes phosphatidylglycerophosphate (PGP). Sixth, phosphatidylglycerophosphatase and protein-tyrosine phosphatase dephosphorylates PGP to form phosphatidylglycerol (PG). Last, cardiolipin synthase catalyzes the synthesis of cardiolipin by transferring a phosphatidyl group from a second CDP-diacylglycerol to PG. It requires a divalent metal cation cofactor. Newly synthesized cardiolipins undergo remodeling, a process carried out by the enzyme tafazzin. A mutated tafazzin gene disrupts this post-synthetic remodeling and causes Barth syndrome (BTHS), an X-linked human disease (PMID: 16973164). BTHS patients seem to lack acyl specificity and consequently, many potential cardiolipin species can exist (PMID: 16226238).

References:
PMID 16678169, PMID 21173190, PMID 22409430, PMID 18238778, PMID 16460752, PMID 24549054, PMID 7772607, PMID 14702039, PMID 17974005